One subsystem of 119856.8 (emmamglass/PATHGENN), a genome-scale metabolic model of Francisella tularensis subsp. tularensis: 8 reactions and 6 genes.
The model file names no subsystems; reactions are grouped by the subsystem or pathway that their identifiers have in BiGG, VMH, KEGG or MetaCyc, so a group may be only a fragment of its pathway.
Gene identifiers with a prefix, such as ftd:AS84_160, appear to be sequence matches in KEGG and can belong to other species.

1. O-Phospho-4-hydroxy-L-threonine phospho-lyase (adding water), EC 4.2.3.1
   4-(Phosphonooxy)-threonine + H2O -> 4-Hydroxy-L-threonine + Phosphate  (cytosol)
   Genes: ftd:AS84_160 or ftn:FTN_1044

2. NAD-dependent threonine 4-phosphate dehydrogenase, EC 1.1.1.262
   NAD + 4-(Phosphonooxy)-threonine <-> 2-Amino-3-oxo-4-phosphonooxybutyrate + NADH + H+  (cytosol)
   Genes: rhj:HZY79_12550

3. rxn05116
   H+ + 2-Amino-3-oxo-4-phosphonooxybutyrate -> 3-Amino-2-oxopropyl phosphate + CO2  (cytosol)
   Genes: rhj:HZY79_12550

4. pyridoxine 5'-phosphate synthase, EC 2.6.99.2
   3-Amino-2-oxopropyl phosphate + 1-deoxy-D-xylulose5-phosphate -> Pyridoxine phosphate + 2 H2O + Phosphate + H+  (cytosol)
   Genes: deo:CAY53_02290

5. 2.7.1.35 (Plastidal), EC 2.7.1.-
   Pyridoxol + ATP <-> ADP + H+ + Pyridoxine phosphate  (cytosol)
   Genes: ftn:FTN_0202

6. Rxnbwi-11.D, EC 2.7.1.35
   Pyridoxal + ATP <-> Pyridoxal phosphate + ADP + H+  (cytosol)
   Genes: ftn:FTN_0202

7. 2.7.1.35 (Plastidal)
   PM + ATP <-> Pyridoxamine phosphate + ADP + H+  (cytosol)
   Genes: ftn:FTN_0202

8. O-Phospho-4-hydroxy-L-threonine:2-oxoglutarate aminotransferase, EC 2.6.1.52
   4-(Phosphonooxy)-threonine + 2-Oxoglutarate <-> 2-Oxo-3-hydroxy-4-phosphobutanoate + L-Glutamate  (cytosol)
   Genes: ftd:AS84_1574

Genes: ftd:AS84_160, ftn:FTN_1044, rhj:HZY79_12550, deo:CAY53_02290, ftn:FTN_0202, ftd:AS84_1574

Subsystem: Vitamin B6 metabolism